A KEGG organism pathway
Organism: Xylella fastidiosa 9a5c (Prokaryotes > Bacteria > other Gammaproteobacteria > Xylella)
Genes are placed on KEGG's reference pathway by orthology. The organism may not use every step.

## Reactions
  Ammonia => L-Glutamine. ATP + L-Glutamate + Ammonia <=> ADP + Orthophosphate + L-Glutamine (R00253, EC 6.3.1.2). Catalysed by glutamine synthetase: XF_1842.
  L-Glutamate <=> Ammonia. L-Glutamate + NAD+ + H2O <=> 2-Oxoglutarate + Ammonia + NADH + H+ (R00243, EC 1.4.1.2). Catalysed by glutamate dehydrogenase: XF_2091.
  L-Glutamate <=> Ammonia. L-Glutamate + NADP+ + H2O <=> 2-Oxoglutarate + Ammonia + NADPH + H+ (R00248, EC 1.4.1.13). Catalysed by glutamate synthase (NADPH) large chain: XF_2710; glutamate synthase (NADPH) small chain: XF_2709.
  L-Glutamine => L-Glutamate. 2 L-Glutamate + NADP+ <=> L-Glutamine + 2-Oxoglutarate + NADPH + H+ (R00114, EC 1.4.1.13). Catalysed by glutamate synthase (NADPH) large chain: XF_2710; glutamate synthase (NADPH) small chain: XF_2709.
  CO2 => HCO3-. HCO3- + H+ <=> CO2 + H2O (R10092, EC 4.2.1.1). Catalysed by carbonic anhydrase: XF_0880.

This pathway is Nitrogen metabolism - Xylella fastidiosa 9a5c.
KEGG pathway xfa00910
Class: Metabolism > Energy metabolism
